Pathway: One carbon pool by folate - Staphylococcus aureus subsp. aureus ST228/16125 (MRSA)
KEGG pathway sauw00670
Organism: Staphylococcus aureus subsp. aureus ST228/16125 (MRSA) (Prokaryotes > Bacteria > Bacilli > Staphylococcus)
The steps and any description are KEGG's general ones. This genome's genes are matched to them by orthology.
Class: Metabolism > Metabolism of cofactors and vitamins

C1-unit interconversion, prokaryotes (module M00140, complete in this genome)
1) Tetrahydrofolate <=> 5,10-Methylenetetrahydrofolate. 5,10-Methylenetetrahydrofolate + Glycine + H2O <=> Tetrahydrofolate + L-Serine (R00945, EC 2.1.2.1). Catalysed by glycine hydroxymethyltransferase: glyA (SAI5S5_1015510).
2) 5,10-Methylenetetrahydrofolate <=> 5,10-Methenyltetrahydrofolate. 5,10-Methylenetetrahydrofolate + NADP+ <=> 5,10-Methenyltetrahydrofolate + NADPH (R01220, EC 1.5.1.5). Catalysed by methylenetetrahydrofolate dehydrogenase (NADP+) / methenyltetrahydrofolate cyclohydrolase: folD (SAI5S5_1007490).
3) 5,10-Methenyltetrahydrofolate <=> 10-Formyltetrahydrofolate. 5,10-Methenyltetrahydrofolate + H2O <=> 10-Formyltetrahydrofolate + H+ (R01655, EC 3.5.4.9). Catalysed by methylenetetrahydrofolate dehydrogenase (NADP+) / methenyltetrahydrofolate cyclohydrolase: folD.
4) 10-Formyltetrahydrofolate <=> Tetrahydrofolate. Tetrahydrofolate + Formate + ATP <=> ADP + Orthophosphate + 10-Formyltetrahydrofolate (R00943, EC 6.3.4.3). Catalysed by formate--tetrahydrofolate ligase: fhs (SAI5S5_1012660).

Betaine biosynthesis, choline => betaine (module M00555, complete in this genome)
1) Choline => Betaine aldehyde. Choline + Acceptor <=> Betaine aldehyde + Reduced acceptor (R01025, EC 1.1.99.1). Catalysed by choline dehydrogenase: SAI5S5_1019440.
2) Betaine aldehyde => Betaine. Betaine aldehyde + NAD+ + H2O <=> Betaine + NADH + 2 H+ (R02565, EC 1.2.1.8). Catalysed by betaine-aldehyde dehydrogenase: gbsA (SAI5S5_1019450). Alternatively: Betaine aldehyde + NADP+ + H2O <=> Betaine + NADPH + 2 H+ (R02566, EC 1.2.1.8). Catalysed by betaine-aldehyde dehydrogenase: gbsA.

Further reactions
- L-Cystathionine => L-Cysteine. L-Cystathionine + H2O <=> L-Cysteine + Ammonia + 2-Oxobutanoate (R01001, EC 4.4.1.1). Catalysed by cystathionine gamma-lyase / homocysteine desulfhydrase: metB (SAI5S5_1003350).
- L-Methionine => S-Adenosyl-L-methionine. Orthophosphate + Diphosphate + S-Adenosyl-L-methionine <=> ATP + L-Methionine + H2O (R00177, EC 2.5.1.6). Catalysed by S-adenosylmethionine synthetase: metK (SAI5S5_1013080).
- 5-Methyltetrahydrofolate <=> Tetrahydrofolate. 5-Methyltetrahydrofolate + L-Homocysteine <=> Tetrahydrofolate + L-Methionine (R00946, EC 2.1.1.13). Catalysed by methionine synthase / methylenetetrahydrofolate reductase (NADH): SAI5S5_1002740.
- Tetrahydrofolate <=> 5,10-Methylenetetrahydrofolate. [Protein]-S8-aminomethyldihydrolipoyllysine + Tetrahydrofolate <=> Dihydrolipoylprotein + 5,10-Methylenetetrahydrofolate + Ammonia (R04125, EC 2.1.2.10). Catalysed by glycine cleavage system T protein (aminomethyltransferase): gcvT (SAI5S5_1011130).
- 5,10-Methylenetetrahydrofolate <=> Dihydrofolate. dUMP + 5,10-Methylenetetrahydrofolate <=> Dihydrofolate + dTMP (R02101, EC 2.1.1.45). Catalysed by thymidylate synthase: SAI5S5_1010290.
- Dihydrofolate <=> Tetrahydrofolate. Tetrahydrofolate + NAD+ <=> Dihydrofolate + NADH + H+ (R00936, EC 1.5.1.3). Catalysed by dihydrofolate reductase: folA (SAI5S5_1010280).
- Dihydrofolate <=> Tetrahydrofolate. Tetrahydrofolate + NADP+ <=> Dihydrofolate + NADPH + H+ (R00939, EC 1.5.1.3). Catalysed by dihydrofolate reductase: folA.
- 5,10-Methylenetetrahydrofolate => 5-Methyltetrahydrofolate. 5-Methyltetrahydrofolate + NAD+ <=> 5,10-Methylenetetrahydrofolate + NADH + H+ (R07168, EC 1.5.1.54). Catalysed by methionine synthase / methylenetetrahydrofolate reductase (NADH): SAI5S5_1002740.
- 5,10-Methenyltetrahydrofolate => Folinic acid. Folinic acid <=> 5,10-Methenyltetrahydrofolate + H2O (R02300, EC 2.1.2.10). Catalysed by glycine cleavage system T protein (aminomethyltransferase): gcvT.
- Folinic acid => 5,10-Methenyltetrahydrofolate. ATP + Folinic acid + H+ <=> ADP + Orthophosphate + 5,10-Methenyltetrahydrofolate (R02301, EC 6.3.3.2). Catalysed by 5-formyltetrahydrofolate cyclo-ligase: SAI5S5_1011210.
- 5,10-Methenyltetrahydrofolate => Tetrahydrofolate. 5'-Phosphoribosylglycinamide + 5,10-Methenyltetrahydrofolate + H2O <=> 5'-Phosphoribosyl-N-formylglycinamide + Tetrahydrofolate (R04326, EC 2.1.2.2). Catalysed by phosphoribosylglycinamide formyltransferase 1: purN (SAI5S5_1007570).
- 10-Formyltetrahydrofolate <=> Tetrahydrofolate. 10-Formyltetrahydrofolate + 5'-Phosphoribosylglycinamide <=> Tetrahydrofolate + 5'-Phosphoribosyl-N-formylglycinamide (R04325, EC 2.1.2.2). Catalysed by phosphoribosylglycinamide formyltransferase 1: purN.
- 10-Formyltetrahydrofolate <=> Tetrahydrofolate. 10-Formyltetrahydrofolate + 1-(5'-Phosphoribosyl)-5-amino-4-imidazolecarboxamide <=> Tetrahydrofolate + 1-(5'-Phosphoribosyl)-5-formamido-4-imidazolecarboxamide (R04560, EC 2.1.2.3). Catalysed by phosphoribosylaminoimidazolecarboxamide formyltransferase / IMP cyclohydrolase: SAI5S5_1007580.
- Folate => Tetrahydrofolate. Tetrahydrofolate + 2 NAD+ <=> Folate + 2 NADH + 2 H+ (R00937, EC 1.5.1.3). Catalysed by dihydrofolate reductase: folA.
- Folate => Tetrahydrofolate. Tetrahydrofolate + 2 NADP+ <=> Folate + 2 NADPH + 2 H+ (R00940, EC 1.5.1.3). Catalysed by dihydrofolate reductase: folA.
- Folate <=> Dihydrofolate. Dihydrofolate + NAD+ <=> Folate + NADH + H+ (R02235, EC 1.5.1.3). Catalysed by dihydrofolate reductase: folA.
- Folate <=> Dihydrofolate. Dihydrofolate + NADP+ <=> Folate + NADPH + H+ (R02236, EC 1.5.1.3). Catalysed by dihydrofolate reductase: folA.

Other genes on the map
- gcvPA (SAI5S5_1011120): Probable glycine dehydrogenase [decarboxylating] subunit 1 [K00282; EC 1.4.4.2]
- gcvPB (SAI5S5_1011110): Probable glycine dehydrogenase [decarboxylating] subunit 2 [K00283; EC 1.4.4.2]
- pdhD (SAI5S5_1007760): Dihydrolipoyl dehydrogenase [K00382; EC 1.8.1.4]
- SAI5S5_1011010: Dihydrolipoyl dehydrogenase [K00382; EC 1.8.1.4]

Modules complete in this genome
- C1-unit interconversion, prokaryotes (M00140)
- Betaine biosynthesis, choline => betaine (M00555)
- Glycine cleavage system (M00621)
